One subsystem of AGORA2 Escherichia coli P0299917 5, a genome-scale metabolic model of Escherichia coli P0299917 5, version 2.01: 29 reactions and 29 genes.

1. acyl-CoA dehydrogenase (Isobutiryl-CoA), EC 1.3.8.1
   2 isobutyryl-CoA(4-) + O2 => 2 2-Methylprop-2-enoyl-CoA + 2 H2O  (cytosol)
   Genes: ECP02999175_RS24340

2. dihydroxy-acid dehydratase (2,3-dihydroxy-3-methylbutanoate), EC 4.2.1.9
   (R)-2,3-Dihydroxy-3-methylbutanoate => 3-methyl-2-oxobutanoate + H2O  (cytosol)
   Genes: 1116051.3.4114.peg

3. 3-methyl-2-oxobutanoate synthase, EC 2.3.3.13, 4.1.3.12
   3-Carboxy-3-hydroxy-4-methylpentanoate + CoA + H+ <=> 3-methyl-2-oxobutanoate + Acetyl-CoA + H2O  (cytosol)
   Genes: 1116051.3.67.peg

4. Valine Transaminase, EC 2.6.1.42, 2.6.1.6
   2-Oxoglutarate + L-valine <=> 3-methyl-2-oxobutanoate + L-glutamate  (cytosol)
   Genes: 1116051.3.4113_18.peg

5. Valine-pyruvate aminotransferase, reversible, EC 2.6.1.66
   Pyruvate + L-valine <=> 3-methyl-2-oxobutanoate + L-alanine  (cytosol)
   Genes: 1116051.3.3904.peg

6. Isoleucine Transaminase, EC 2.6.1.42
   2-Oxoglutarate + L-isoleucine <=> 3-methyl-2-oxopentanoate + L-glutamate  (cytosol)
   Genes: 1116051.3.4113_18.peg

7. 2-oxoisovalerate dehydrogenase (acylating; 3-methyl-2-oxopentanoate), EC 1.2.1.25
   3-methyl-2-oxopentanoate + CoA + NAD+ => 2-methylbutanoyl-CoA(4-) + CO2 + NADH  (cytosol)

8. (S)-2-methylbutanoyl-CoA:oxygen 2,3-oxidoreductase, EC 1.3.8.1
   2 2-methylbutanoyl-CoA(4-) + O2 => 2 2-methylcrotonoyl-CoA(4-) + 2 H2O  (cytosol)
   Genes: ECP02999175_RS24340

9. Leucine Transaminase, EC 2.6.1.42, 2.6.1.6, 2.6.1.67
   2-Oxoglutarate + L-leucine <=> 4-methyl-2-oxopentanoate + L-glutamate  (cytosol)
   Genes: 1116051.3.4113_18.peg

10. 2-oxoisovalerate dehydrogenase (acylating; 4-methyl-2-oxopentaoate), EC 1.2.1.25
   4-methyl-2-oxopentanoate + CoA + NAD+ <=> CO2 + Isovaleryl-CoA + NADH  (cytosol)

11. 3 hydroxyisobutyrate dehydrogenase, EC 1.1.1.31
   3-hydroxy-2-methylpropanoate + NAD+ => 2-methyl-3-oxopropanoate + H+ + NADH  (cytosol)
   Genes: ECP02999175_RS05795 or ECP02999175_RS13370

12. (2R,3S)-3-methylmalate:NAD+ oxidoreductase
   D-erythro-3-Methylmalate + NAD+ => 2-Oxobutanoate + CO2 + NADH  (cytosol)
   Genes: 1116051.3.66.peg

13. (S)-2-Aceto-2-hydroxybutanoate pyruvate-lyase (carboxylating), EC 2.2.1.6
   2-Oxobutanoate + Hydroxy ethyl Thiamin diphosphate <=> (S)-2-Aceto-2-hydroxybutanoate + Thiamine diphosphate  (cytosol)
   Genes: 1116051.3.4016_7.peg or 1116051.3.4017_6.peg or 1116051.3.4111_6.peg or 1116051.3.4112_7.peg or 1116051.3.72_6.peg or 1116051.3.73_7.peg

14. (S)-2-Aceto-2-hydroxybutanoate isomerase, EC 1.1.1.86, 5.4.99.3
   (S)-2-Aceto-2-hydroxybutanoate <=> (R)-3-Hydroxy-3-methyl-2-oxopentanoate  (cytosol)
   Genes: ECP02999175_RS06410

15. (R)-2,3-Dihydroxy-3-methylpentanoate:NADP+ oxidoreductase, EC 1.1.1.86
   (R)-2,3-Dihydroxy-3-methylpentanoate + NADP+ <=> (R)-3-Hydroxy-3-methyl-2-oxopentanoate + H+ + NADPH  (cytosol)
   Genes: ECP02999175_RS06410

16. ketol-acid reductoisomerase (2-Acetolactate), EC 1.1.1.86
   (S)-2-Aceto-2-hydroxybutanoate + H+ + NADPH <=> (R)-2,3-Dihydroxy-3-methylpentanoate + NADP+  (cytosol)
   Genes: 1116051.3.4119.peg

17. Dihydroxy-acid dehydratase (2,3-dihydroxy-3-methylpentanoate), EC 4.2.1.9
   (R)-2,3-Dihydroxy-3-methylpentanoate => 3-methyl-2-oxopentanoate + H2O  (cytosol)
   Genes: 1116051.3.4114.peg

18. pyruvatethiamin diphosphate acetaldehydetransferase, EC 2.2.1.6
   H+ + Pyruvate + Thiamine diphosphate => CO2 + Hydroxy ethyl Thiamin diphosphate  (cytosol)
   Genes: ((ECP02999175_RS0127675 or ECP02999175_RS06440 or ECP02999175_RS06915 or ECP02999175_RS25170) and (ECP02999175_RS06910 or ECP02999175_RS06445 or ECP02999175_RS25175)) or ECP02999175_RS25005

19. 2-Acetolactate pyruvate-lyase (carboxylating), EC 2.2.1.6
   (S)-2-Acetolactate + Thiamine diphosphate <=> Hydroxy ethyl Thiamin diphosphate + Pyruvate  (cytosol)
   Genes: 1116051.3.4016_7.peg or 1116051.3.4017_6.peg or 1116051.3.4111_6.peg or 1116051.3.4112_7.peg or 1116051.3.72_6.peg or 1116051.3.73_7.peg

20. Lipoamide synthase, EC 1.2.4.1
   S-Acetyldihydrolipoamide + Thiamine diphosphate => Hydroxy ethyl Thiamin diphosphate + lipoamide  (cytosol)
   Genes: ECP02999175_RS25005

21. 3-isopropylmalate dehydrogenase (EC 1.1.1.85)
   3-Carboxy-2-hydroxy-4-methylpentanoate + NAD+ <=> 3-Carboxy-4-methyl-2-oxopentanoate + H+ + NADH  (cytosol)
   Genes: 1116051.3.66.peg

22. 2-Oxo-4-methyl-3-carboxypentanoate decarboxylation, EC 1.1.1.85
   3-Carboxy-4-methyl-2-oxopentanoate + H+ => 4-methyl-2-oxopentanoate + CO2  (cytosol)

23. 3-isopropylmalate dehydratase, EC 4.2.1.33
   3-Carboxy-2-hydroxy-4-methylpentanoate <=> 2-Isopropylmaleate + H2O  (cytosol)
   Genes: 1116051.3.64_16.peg or 1116051.3.65_15.peg

24. 2-isopropylmalate hydratase, EC 4.2.1.33
   2-Isopropylmaleate + H2O <=> 3-Carboxy-3-hydroxy-4-methylpentanoate  (cytosol)
   Genes: 1116051.3.64_16.peg or 1116051.3.65_15.peg

25. ketol-acid reductoisomerase (2,3-dihydroxy-3-methylbutanoate), EC 1.1.1.86
   (R)-2,3-Dihydroxy-3-methylbutanoate + NADP+ <=> (S)-2-Acetolactate + H+ + NADPH  (cytosol)
   Genes: 1116051.3.4119.peg

26. (S)-2-Acetolactate isomerase, EC 5.4.99.3, 1.1.1.86
   (S)-2-Acetolactate <=> 2-Oxo-3-hydroxyisovalerate  (cytosol)
   Genes: 1116051.3.4119.peg

27. ketol-acid reductoisomerase (2,3-dihydroxy-3-methylbutanoate), EC 1.1.1.86
   (R)-2,3-Dihydroxy-3-methylbutanoate + NADP+ <=> 2-Oxo-3-hydroxyisovalerate + H+ + NADPH  (cytosol)
   Genes: 1116051.3.4119.peg

28. 2-Methylacetyl-CoA thiolase, EC 2.3.1.16
   2-methylacetoacetyl-CoA(4-) + CoA => Acetyl-CoA + Propanoyl-CoA  (cytosol)
   Genes: ECP02999175_RS13365 or ECP02999175_RS05800

29. Methylmalonyl Coenzyme A Decarboxylase, EC 4.1.1.9
   H+ + (S)-methylmalonyl-CoA(5-) => CO2 + Propanoyl-CoA  (cytosol)
   Genes: ECP02999175_RS10710

Subsystem: Valine, leucine, and isoleucine metabolism